Thiamine metabolism in Dokdonia donghaensis DSW-1
Subsystem of KBase model GCF_001653755.1, a genome-scale metabolic model of Dokdonia donghaensis DSW-1. It holds 4 reactions and 3 genes.
The model file names no subsystems; reactions are grouped by the subsystem or pathway that their identifiers have in BiGG, VMH, KEGG or MetaCyc, so a group may be only a fragment of its pathway.

- Pyruvate + H+ + Glyceraldehyde3-phosphate => CO2 + 1-deoxy-D-xylulose5-phosphate in the cytosol. 1-Deoxy-D-xylulose-5-phosphate pyruvate-lyase (carboxylating) (EC 2.2.1.7), encoded by I597_RS05025.
- ATP + H+ + 4-Amino-5-phosphomethyl-2-methylpyrimidine => ADP + 4-Amino-2-methyl-5-diphosphomethylpyrimidine in the cytosol. ATP:4-amino-2-methyl-5-phosphomethylpyrimidine phosphotransferase (EC 2.7.4.7), no gene assigned.
- 4-Methyl-5--2-phosphoethyl-thiazole + 4-Amino-2-methyl-5-diphosphomethylpyrimidine <=> PPi + Thiamine phosphate in the cytosol. 2-methyl-4-amino-5-hydroxymethylpyrimidine-diphosphate:4-methyl-5-(2-phosphoethyl)-thiazole 2-methyl-4-aminopyridine-5-methenyltransferase (EC 2.5.1.3), encoded by I597_RS01875.
- ATP + H+ + Thiamine phosphate <=> ADP + TPP in the cytosol. ATP:thiamin-phosphate phosphotransferase (EC 2.7.4.16), encoded by I597_RS04930.